Ubiquinone and other terpenoid-quinone biosynthesis in Candidatus Gastranaerophilales sp3 (metagenomic species pangenome msp_0897)
Subsystem of Gut microbiome atlas model msp_0897, a genome-scale metabolic model of Candidatus Gastranaerophilales sp3 (metagenomic species pangenome msp_0897). It holds 8 reactions.
The model file names no subsystems; reactions are grouped by the subsystem or pathway that their identifiers have in BiGG, VMH, KEGG or MetaCyc, so a group may be only a fragment of its pathway.

1. L-Tyrosine:2-oxoglutarate aminotransferase, EC 2.6.1.1, 2.6.1.1, 2.6.1.9, 2.6.1.5, 2.6.1.57, 2.6.1.9
   2-Oxoglutarate + L-Tyrosine <=> L-Glutamate + p-hydroxyphenylpyruvate  (cytosol)

2. 2-octaprenyl-6-hydroxyphenol methylase, EC 2.1.1.64
   S-Adenosyl-L-methionine + 2-Octaprenyl-6-hydroxyphenol => S-Adenosyl-homocysteine + H+ + 2-Octaprenyl-6-methoxyphenol  (cytosol)

3. 3-demethylubiquinone-9 3-o-methyltransferase, EC 2.1.1.64
   S-Adenosyl-L-methionine + 2-Octaprenyl-3-methyl-5-hydroxy-6-methoxy-1,4-benzoquinone <=> S-Adenosyl-homocysteine + Ubiquinone-8  (cytosol)

4. S-adenosyl-L-methionine:3-polyprenylcatechol 1-O-methyltransferase, EC 2.1.1.-
   S-Adenosyl-L-methionine + 3-Polyprenylcatechol <=> S-Adenosyl-homocysteine + 2-Polyprenyl-6-methoxyphenol  (cytosol)

5. rxn03397, EC 2.1.1.-
   S-Adenosyl-L-methionine + 2-Octaprenyl-6-methoxy-1,4-benzoquinone => S-Adenosyl-homocysteine + H+ + 2-Octaprenyl-3-methyl-6-methoxy-1,4-benzoquinone  (cytosol)

6. rxn04673, EC 2.5.1.-
   1-4-Dihydroxy-2-naphthoate + Phytyl diphosphate => CO2 + PPi + H+ + Demethylphylloquinone  (cytosol)

7. rxn04674, EC 2.1.1.-
   S-Adenosyl-L-methionine + Demethylphylloquinone => S-Adenosyl-homocysteine + H+ + Vitamin K1  (cytosol)

8. s-adenosylmethione:2-demethylmenaquinol methyltransferase, EC 2.1.1.-
   S-Adenosyl-L-methionine + H+ + 2dmmq7 => S-Adenosyl-homocysteine + mql7  (cytosol)